One subsystem of 85698.0 (lanl/friendlyNets), a genome-scale metabolic model of Achromobacter xylosoxidans: 3 reactions.
The model file names no subsystems; reactions are grouped by the subsystem or pathway that their identifiers have in BiGG, VMH, KEGG or MetaCyc, so a group may be only a fragment of its pathway.

reaction | equation | compartment | EC | gene rule | PMID
rxn43975_c0 | ATP + Mevalonic acid -> (3R)-5-hydroxy-3-methyl-3-(phosphonatooxy)pentanoate + ADP + H+ | cytosol | 2.7.1.185 | - | -
(R)-mevalonate 3-phosphate 5-hosphotransferase | ATP + (3R)-5-hydroxy-3-methyl-3-(phosphonatooxy)pentanoate -> (3R)-3-methyl-3,5-bis(phosphonatooxy)pentanoate + ADP + H+ | cytosol | 2.7.1.186 | - | -
rxn41263_c0 | H+ + (3R)-3-methyl-3,5-bis(phosphonatooxy)pentanoate -> Isopentenyl phosphate + Phosphate + CO2 | cytosol | 4.1.1.110 | - | -

Subsystem: mevalonate pathway III (archaea)